3,8-divinyl-chlorophyllide a biosynthesis III (aerobic, light independent) in an organism or community that the file does not name
Subsystem of GCA_003697165.2 (dienerlab/2026_strain_course), a genome-scale metabolic model of an organism or community that the file does not name. It holds 7 reactions and 3 genes.

- 4 H+ + UroporphyrinogenIII → 4 CO2 + CoproporphyrinogenIII in the cytosol. Uroporphyrinogen-III carboxy-lyase (EC 4.1.1.37), encoded by CP033092_2_4290.
- 2 H+ + O2 + CoproporphyrinogenIII → 2 H2O + 2 CO2 + ProtoporphyrinogenIX in the cytosol. Coproporphyrinogen:oxygen oxidoreductase(decarboxylating) (EC 1.3.3.3), encoded by CP033092_2_1369.
- 3 O2 + 2 ProtoporphyrinogenIX → 6 H2O + 2 Protoporphyrin in the cytosol. Protoporphyrinogen-IX:oxygen oxidoreductase (EC 1.3.3.4), encoded by CP033092_2_4432.
- 1.5 O2 + ProtoporphyrinogenIX → 3 H2O + Protoporphyrin in the cytosol. protoporphyrinogen oxidase (aerobic) (EC 1.3.3.4), encoded by CP033092_2_4432.
- 3 Fumarate + ProtoporphyrinogenIX → Protoporphyrin + 3 Succinate in the cytosol. protoporphyrinogen oxidase (anaerobic) (EC 1.3.3.4), encoded by CP033092_2_4432.
- 2 H+ + 2 O2 + CoproporphyrinogenIII → 2 CO2 + 2 H2O2 + ProtoporphyrinogenIX in the cytosol. coproporphyrinogen oxidase (EC 1.3.3.3), encoded by CP033092_2_1369.
- 4 H+ + UroporphyrinogenI → 4 CO2 + CoproporphyrinogenI in the cytosol. Uroporphyrinogen I carboxy-lyase (EC 4.1.1.37), encoded by CP033092_2_4290.

Genes: CP033092_2_4290, CP033092_2_1369, CP033092_2_4432